# Cardiolipin Biosynthesis CL(10:0/a-15:0/i-16:0/i-21:0) (SMP0179816, PW181508)

Organism: Homo sapiens
Category: Metabolic

## Summary
Cardiolipin (CL) is an important component of the inner mitochondrial membrane where it constitutes about 20% of the total lipid composition. It is essential for the optimal function of numerous enzymes that are involved in mitochondrial energy metabolism (Wikipedia). Cardiolipin biosynthesis occurs mainly in the mitochondria, but there also exists an alternative synthesis route for CDP-diacylglycerol that takes place in the endoplasmic reticulum. This second route may supplement this pathway. All membrane-localized enzymes are coloured dark green in the image. First, dihydroxyacetone phosphate (or glycerone phosphate) from glycolysis is used by the cytosolic enzyme glycerol-3-phosphate dehydrogenase [NAD(+)] to synthesize sn-glycerol 3-phosphate. Second, the mitochondrial outer membrane enzyme glycerol-3-phosphate acyltransferase esterifies an acyl-group to the sn-1 position of sn-glycerol 3-phosphate to form 1-acyl-sn-glycerol 3-phosphate (lysophosphatidic acid or LPA). Third, the enzyme 1-acyl-sn-glycerol-3-phosphate acyltransferase converts LPA into phosphatidic acid (PA or 1,2-diacyl-sn-glycerol 3-phosphate) by esterifying an acyl-group to the sn-2 position of the glycerol backbone. PA is then transferred to the inner mitochondrial membrane to continue cardiolipin synthesis. Fourth, magnesium-dependent phosphatidate cytidylyltransferase catalyzes the conversion of PA into CDP-diacylglycerol. Fifth, CDP-diacylglycerol--glycerol-3-phosphate 3-phosphatidyltransferase synthesizes phosphatidylglycerophosphate (PGP). Sixth, phosphatidylglycerophosphatase and protein-tyrosine phosphatase dephosphorylates PGP to form phosphatidylglycerol (PG). Last, cardiolipin synthase catalyzes the synthesis of cardiolipin by transferring a phosphatidyl group from a second CDP-diacylglycerol to PG. It requires a divalent metal cation cofactor.

## Reactions among these elements
1. Dihydroxyacetone phosphate + NADH => Glycerol 3-phosphate + NAD; enzyme: Glycerol-3-phosphate dehydrogenase [NAD(+)], cytoplasmic (GPD1)
2. Decanoyl-CoA + Glycerol 3-phosphate => Coenzyme A + LysoPA(10:0/0:0); enzyme: Glycerol-3-phosphate acyltransferase (GPAM), glycerol-3-phosphate acyltransferase
3. LysoPA(10:0/0:0) + Anteisopentadecanoyl-CoA => Coenzyme A + PA(10:0/a-15:0); enzyme: 1-Acyl-sn-glycerol-3-phosphate acyltransferase epsilon

## Proteins
Glycerol-3-phosphate dehydrogenase [NAD(+)], cytoplasmic (GPD1, P21695); 1-Acyl-sn-glycerol-3-phosphate acyltransferase epsilon (AGPAT5, Q9NUQ2); Phosphatidate cytidylyltransferase 2 (CDS2, O95674); CDP-diacylglycerol--glycerol-3-phosphate 3-phosphatidyltransferase, mitochondrial (PGS1, Q32NB8); Phosphatidylglycerophosphatase and protein-tyrosine phosphatase 1 (PTPMT1, Q8WUK0); Cardiolipin synthase (CRLS1, Q9UJA2); Glycerol-3-phosphate acyltransferase

## Genes in the diagram
GPAM

## Metabolites
Anteisopentadecanoyl-CoA; CDP-DG(i-16:0/i-21:0); Coenzyme A; Cytidine monophosphate; Cytidine triphosphate; Decanoyl-CoA; Dihydroxyacetone phosphate; Glycerol 3-phosphate; Hydrogen Ion; LysoPA(10:0/0:0); NAD; NADH; PA(10:0/a-15:0); PG(16:0/16:0); Phosphate; Pyrophosphate; Water

## References
PMID 16678169, PMID 21173190, PMID 22409430, PMID 16460752, PMID 24549054, PMID 7772607, PMID 14702039, PMID 17974005